A KEGG organism pathway
Organism: Listeria monocytogenes La111 (serotype 1/2a) (Prokaryotes > Bacteria > Bacilli > Listeria)
Genes are placed on KEGG's reference pathway by orthology. The organism may not use every step.

## Reaction sequence 1
(1) ADP => dADP. dADP + Thioredoxin disulfide + H2O <=> Thioredoxin + ADP (R02017, EC 1.17.4.1). Catalysed by ribonucleoside-diphosphate reductase alpha chain: BN418_2593; ribonucleoside-diphosphate reductase beta chain: BN418_2592.
(2) dADP <=> dATP. ATP + dADP <=> ADP + dATP (R01137, EC 2.7.4.6). Catalysed by nucleoside-diphosphate kinase: BN418_2317.
(3) New starting compound: GDP => dGDP. dGDP + Thioredoxin disulfide + H2O <=> GDP + Thioredoxin (R02019, EC 1.17.4.1). Catalysed by ribonucleoside-diphosphate reductase alpha chain: BN418_2593; ribonucleoside-diphosphate reductase beta chain: BN418_2592.
(4) dGDP <=> dGTP. ATP + dGDP <=> ADP + dGTP (R01857, EC 2.7.4.6). Catalysed by nucleoside-diphosphate kinase: BN418_2317.
(5) New starting compound: CDP => dCDP. dCDP + Thioredoxin disulfide + H2O <=> Thioredoxin + CDP (R02024, EC 1.17.4.1). Catalysed by ribonucleoside-diphosphate reductase alpha chain: BN418_2593; ribonucleoside-diphosphate reductase beta chain: BN418_2592.
(6) dCDP <=> dCTP. ATP + dCDP <=> ADP + dCTP (R02326, EC 2.7.4.6). Catalysed by nucleoside-diphosphate kinase: BN418_2317.
(7) New starting compound: UDP <=> dUDP. dUDP + Thioredoxin disulfide + H2O <=> Thioredoxin + UDP (R02018, EC 1.17.4.1). Catalysed by ribonucleoside-diphosphate reductase alpha chain: BN418_2593; ribonucleoside-diphosphate reductase beta chain: BN418_2592.
(8) dUDP <=> dUTP. ATP + dUDP <=> ADP + dUTP (R02331, EC 2.7.4.6). Catalysed by nucleoside-diphosphate kinase: BN418_2317.

## Reaction sequence 2
(1) UDP <=> dUDP. Reaction R02018 (BN418_2593, BN418_2592), as in step 7 of reaction sequence 1.
(2) dUDP <=> dUTP. Reaction R02331 (BN418_2317), as in step 8 of reaction sequence 1.
(3) dUTP => dUMP. dUTP + H2O <=> dUMP + Diphosphate (R02100, EC 3.6.1.23). Catalysed by dUTP diphosphatase: BN418_2024.
(4) dUMP => dTMP. dUMP + 5,10-Methylenetetrahydrofolate <=> Dihydrofolate + dTMP (R02101, EC 2.1.1.45). Catalysed by thymidylate synthase: BN418_2255.
(5) dTMP => dTDP. ATP + dTMP <=> ADP + dTDP (R02094, EC 2.7.4.9). Catalysed by dTMP kinase: BN418_3183.
(6) dTDP <=> dTTP. ATP + dTDP <=> ADP + dTTP (R02093, EC 2.7.4.6). Catalysed by nucleoside-diphosphate kinase: BN418_2317.

## Reaction sequence 3
(1) IMP => Xanthosine 5'-phosphate. IMP + NAD+ + H2O <=> Xanthosine 5'-phosphate + NADH + H+ (R01130, EC 1.1.1.205). Catalysed by IMP dehydrogenase: BN418_0141, BN418_3266.
(2) Xanthosine 5'-phosphate => GMP. ATP + Xanthosine 5'-phosphate + Ammonia <=> AMP + Diphosphate + GMP (R01230, EC 6.3.5.2). Catalysed by GMP synthase (glutamine-hydrolysing): BN418_1317. Alternatively: ATP + Xanthosine 5'-phosphate + L-Glutamine + H2O <=> AMP + Diphosphate + GMP + L-Glutamate (R01231, EC 6.3.5.2). Catalysed by GMP synthase (glutamine-hydrolysing): BN418_1317.
(3) GMP <=> GDP. ATP + GMP <=> ADP + GDP (R00332, EC 2.7.4.8). Catalysed by guanylate kinase: BN418_2199.
(4) GDP <=> GTP. ATP + GDP <=> ADP + GTP (R00330, EC 2.7.4.6). Catalysed by nucleoside-diphosphate kinase: BN418_2317.

## Reaction sequence 4
(1) UMP <=> UDP. ATP + UMP <=> ADP + UDP (R00158, EC 2.7.4.22). Catalysed by uridylate kinase: BN418_1549.
(2) UDP <=> UTP. ATP + UDP <=> ADP + UTP (R00156, EC 2.7.4.6). Catalysed by nucleoside-diphosphate kinase: BN418_2317.
(3) UTP => CTP. ATP + UTP + Ammonia <=> ADP + Orthophosphate + CTP (R00571, EC 6.3.4.2). Catalysed by CTP synthase: BN418_3027. Alternatively: ATP + UTP + L-Glutamine + H2O <=> ADP + Orthophosphate + CTP + L-Glutamate (R00573, EC 6.3.4.2). Catalysed by CTP synthase: BN418_3027.
(4) CTP <=> CDP. ATP + CDP <=> ADP + CTP (R00570, EC 2.7.4.6). Catalysed by nucleoside-diphosphate kinase: BN418_2317.

## Reaction sequence 5
(1) IMP => N6-(1,2-Dicarboxyethyl)-AMP. GTP + IMP + L-Aspartate <=> GDP + Orthophosphate + N6-(1,2-Dicarboxyethyl)-AMP (R01135, EC 6.3.4.4). Catalysed by adenylosuccinate synthase: BN418_0059.
(2) N6-(1,2-Dicarboxyethyl)-AMP => AMP. N6-(1,2-Dicarboxyethyl)-AMP <=> Fumarate + AMP (R01083, EC 4.3.2.2). Catalysed by adenylosuccinate lyase: BN418_2129.
(3) AMP <=> ADP. ATP + AMP <=> 2 ADP (R00127, EC 2.7.4.3). Catalysed by adenylate kinase: BN418_3092.
(4) ADP <=> ATP. ATP + NDP <=> ADP + Nucleoside triphosphate (R00331, EC 2.7.4.6). Catalysed by nucleoside-diphosphate kinase: BN418_2317.

## Further reactions
* Inosine <=> Hypoxanthine. Inosine + Orthophosphate <=> Hypoxanthine + alpha-D-Ribose 1-phosphate (R01863, EC 2.4.2.1). Catalysed by purine-nucleoside phosphorylase: BN418_2343; purine-nucleoside phosphorylase: BN418_2233.
* Guanosine <=> Guanine. Guanosine + Orthophosphate <=> Guanine + alpha-D-Ribose 1-phosphate (R02147, EC 2.4.2.1). Catalysed by purine-nucleoside phosphorylase: BN418_2343; purine-nucleoside phosphorylase: BN418_2233.
* Adenine <=> AMP. AMP + Diphosphate <=> Adenine + 5-Phospho-alpha-D-ribose 1-diphosphate (R00190, EC 2.4.2.7). Catalysed by adenine phosphoribosyltransferase: BN418_1786.
* Adenine => Hypoxanthine. Adenine + H2O <=> Hypoxanthine + Ammonia (R01244, EC 3.5.4.2). Catalysed by adenine deaminase: BN418_2093.
* Hypoxanthine => IMP. IMP + Diphosphate <=> Hypoxanthine + 5-Phospho-alpha-D-ribose 1-diphosphate (R01132, EC 2.4.2.8). Catalysed by bifunctional protein TilS/HprT: BN418_0231.
* dGTP => Deoxyguanosine. dGTP + H2O <=> Deoxyguanosine + Triphosphate (R01856, EC 3.1.5.1). Catalysed by dGTPase: BN418_3139.
* Deoxyguanosine <=> Guanine. Deoxyguanosine + Orthophosphate <=> Guanine + 2-Deoxy-D-ribose 1-phosphate (R01969, EC 2.4.2.1). Catalysed by purine-nucleoside phosphorylase: BN418_2343; purine-nucleoside phosphorylase: BN418_2233.
* Guanine => GMP. GMP + Diphosphate <=> Guanine + 5-Phospho-alpha-D-ribose 1-diphosphate (R01229, EC 2.4.2.22, 2.4.2.8). Catalysed by xanthine phosphoribosyltransferase: BN418_2266; bifunctional protein TilS/HprT: BN418_0231.
* dGMP <=> dGDP. ATP + dGMP <=> ADP + dGDP (R02090, EC 2.7.4.8). Catalysed by guanylate kinase: BN418_2199.
* Uracil => UMP. UMP + Diphosphate <=> Uracil + 5-Phospho-alpha-D-ribose 1-diphosphate (R00966, EC 2.4.2.9). Catalysed by uracil phosphoribosyltransferase: BN418_3003; pyrimidine operon attenuation protein / uracil phosphoribosyltransferase: BN418_2214.
* Uridine => UMP. ATP + Uridine <=> ADP + UMP (R00964, EC 2.7.1.48). Catalysed by uridine kinase: BN418_1759.
* Uridine => UMP. GTP + Uridine <=> GDP + UMP (R00968, EC 2.7.1.48). Catalysed by uridine kinase: BN418_1759.
* Uridine <=> Uracil. Uridine + Orthophosphate <=> Uracil + alpha-D-Ribose 1-phosphate (R01876, EC 2.4.2.2). Catalysed by pyrimidine-nucleoside phosphorylase: BN418_2391.
* Cytidine => CMP. ATP + Cytidine <=> ADP + CMP (R00513, EC 2.7.1.48). Catalysed by uridine kinase: BN418_1759.
* CMP <=> CDP. ATP + CMP <=> ADP + CDP (R00512, EC 2.7.4.25). Catalysed by CMP/dCMP kinase: BN418_2328.
* Cytidine => CMP. GTP + Cytidine <=> GDP + CMP (R00517, EC 2.7.1.48). Catalysed by uridine kinase: BN418_1759.
* Cytidine => Uridine. Cytidine + H2O <=> Uridine + Ammonia (R01878, EC 3.5.4.5). Catalysed by cytidine deaminase: BN418_1719.
* Cytidine <=> Cytosine. Cytidine + Orthophosphate <=> Cytosine + alpha-D-Ribose 1-phosphate (R02296, EC 2.4.2.2). Catalysed by pyrimidine-nucleoside phosphorylase: BN418_2391.
* dCMP => dUMP. dCMP + H2O <=> dUMP + Ammonia (R01663, EC 3.5.4.12). Catalysed by dCMP deaminase: BN418_1744.
* dUMP => dUDP. ATP + dUMP <=> ADP + dUDP (R02098, EC 2.7.4.9). Catalysed by dTMP kinase: BN418_3183.
* dCMP <=> dCDP. ATP + dCMP <=> ADP + dCDP (R01665, EC 2.7.4.25). Catalysed by CMP/dCMP kinase: BN418_2328.
* Deoxycytidine => Deoxyuridine. Deoxycytidine + H2O <=> Deoxyuridine + Ammonia (R02485, EC 3.5.4.5). Catalysed by cytidine deaminase: BN418_1719.
* Thymidine <=> Thymine. Thymidine + Orthophosphate <=> Thymine + 2-Deoxy-D-ribose 1-phosphate (R01570, EC 2.4.2.2). Catalysed by pyrimidine-nucleoside phosphorylase: BN418_2391.
* Adenosine <=> Adenine. Adenosine + Orthophosphate <=> Adenine + alpha-D-Ribose 1-phosphate (R01561, EC 2.4.2.1). Catalysed by purine-nucleoside phosphorylase: BN418_2343; purine-nucleoside phosphorylase: BN418_2233.
* Xanthine => Xanthosine 5'-phosphate. Xanthosine 5'-phosphate + Diphosphate <=> Xanthine + 5-Phospho-alpha-D-ribose 1-diphosphate (R02142, EC 2.4.2.22, 2.4.2.8). Catalysed by xanthine phosphoribosyltransferase: BN418_2266; bifunctional protein TilS/HprT: BN418_0231.
* Xanthosine <=> Xanthine. Xanthosine + Orthophosphate <=> Xanthine + alpha-D-Ribose 1-phosphate (R02297, EC 2.4.2.1). Catalysed by purine-nucleoside phosphorylase: BN418_2343; purine-nucleoside phosphorylase: BN418_2233.
* ATP => dATP. ATP + Formate <=> dATP + CO2 + H2O (R11634, EC 1.1.98.6). Catalysed by ribonucleoside-triphosphate reductase (formate): BN418_0315, BN418_0316.
* GTP => dGTP. GTP + Formate <=> dGTP + CO2 + H2O (R11633, EC 1.1.98.6). Catalysed by ribonucleoside-triphosphate reductase (formate): BN418_0315, BN418_0316.
* UTP => dUTP. UTP + Formate <=> dUTP + CO2 + H2O (R11635, EC 1.1.98.6). Catalysed by ribonucleoside-triphosphate reductase (formate): BN418_0315, BN418_0316.
* CTP => dCTP. CTP + Formate <=> dCTP + CO2 + H2O (R11636, EC 1.1.98.6). Catalysed by ribonucleoside-triphosphate reductase (formate): BN418_0315, BN418_0316.
* XTP => Xanthosine 5'-phosphate. XTP + H2O <=> Xanthosine 5'-phosphate + Diphosphate (R02720, EC 3.6.1.66). Catalysed by XTP/dITP diphosphohydrolase: BN418_1464.
* dIDP <=> dITP. ATP + dIDP <=> ADP + dITP (R03530, EC 2.7.4.6). Catalysed by nucleoside-diphosphate kinase: BN418_2317.
* dITP => 2'-Deoxyinosine 5'-phosphate. dITP + H2O <=> 2'-Deoxyinosine 5'-phosphate + Diphosphate (R03531, EC 3.6.1.66). Catalysed by XTP/dITP diphosphohydrolase: BN418_1464.
* Deoxyinosine <=> Hypoxanthine. Deoxyinosine + Orthophosphate <=> Hypoxanthine + 2-Deoxy-D-ribose 1-phosphate (R02748, EC 2.4.2.1). Catalysed by purine-nucleoside phosphorylase: BN418_2343; purine-nucleoside phosphorylase: BN418_2233.
* IDP <=> ITP. ATP + IDP <=> ADP + ITP (R00722, EC 2.7.4.6). Catalysed by nucleoside-diphosphate kinase: BN418_2317.
* dAMP <=> dADP. ATP + dAMP <=> ADP + dADP (R01547, EC 2.7.4.3). Catalysed by adenylate kinase: BN418_3092.
* Deoxyadenosine <=> Adenine. Deoxyadenosine + Orthophosphate <=> Adenine + 2-Deoxy-D-ribose 1-phosphate (R02557, EC 2.4.2.1). Catalysed by purine-nucleoside phosphorylase: BN418_2343; purine-nucleoside phosphorylase: BN418_2233.

The pathway described above: Nucleotide metabolism - Listeria monocytogenes La111 (serotype 1/2a)
KEGG pathway lmoe01232
Class: Pathway map

## Modules complete in this genome
* Adenine ribonucleotide biosynthesis, IMP => ADP,ATP (M00049)
* Guanine ribonucleotide biosynthesis, IMP => GDP,GTP (M00050)
* Pyrimidine ribonucleotide biosynthesis, UMP => UDP/UTP,CDP/CTP (M00052)
* Deoxyribonucleotide biosynthesis, ADP/GDP/CDP/UDP => dATP/dGTP/dCTP/dUTP (M00053)
* Pyrimidine deoxyribonucleotide biosynthesis, UDP => dTTP (M00938)
